modelPP_SOD (edkerk/pcSecYeastSpecies): Reactions with no subsystem (part 24 of 128)
Organism: Komagataella phaffii GS115
18082 reactions and 849 genes.

4022. PAS chr2-1 0753 DSB M9 GPImisfoldII (PAS_chr2-1_0753_ERAD5B)
   PAS_chr2-1_0753_DSB_M9_misf_G3 → PAS_chr2-1_0753_DSB_M9_misf_G4  (endoplasmic reticulum)

4023. PAS chr2-1 0753 DSB M9 sec Ubc6p Ubc7p Hrd1p Hrd3p Der1p complex (PAS_chr2-1_0753_ERADM_sec_Ubc6p_Ubc7p_Hrd1p_Hrd3p_Der1p_complex)
   PAS_chr2-1_0753_DSB_M9_misf_G4 → PAS_chr2-1_0753_DSB_M9_misf_G5  (endoplasmic reticulum)

4024. PAS chr2-1 0753 DSB M9 ERADM2 sec Ubc6p Ubc7p Doa10p complex (PAS_chr2-1_0753_ERADM2_sec_Ubc6p_Ubc7p_Doa10p_complex)
   PAS_chr2-1_0753_DSB_M9_misf_G4 → PAS_chr2-1_0753_DSB_M9_misf_G5  (endoplasmic reticulum)

4025. PAS chr2-1 0753 DSB M9 cycle accumulation sec pdi1p ero1p complex (PAS_chr2-1_0753_cycle_accumulation_sec_pdi1p_ero1p_complex)
   10 Oxygen + 20 Reduced glutathione + PAS_chr2-1_0753_DSB_M9_misf → 10 H2O2 + 10 Oxidized glutathione + PAS_chr2-1_0753_DSB_M9_misf2  (endoplasmic reticulum)

4026. PAS chr2-1 0753 DSB M9 cycle accumulation sec acc kar2p complex (PAS_chr2-1_0753_cycle_accumulation_sec_acc_Kar2p_complex)
   130 ATP + 130 H2O + PAS_chr2-1_0753_DSB_M9_misf2 → 130 ADP + 130 Phosphate + 130 H+ + PAS_chr2-1_0753_DSB_M9_misfolding_acc  (endoplasmic reticulum)

4027. PAS_chr2-1_0794_DSB_PDI_II_PDI1_ERV2_Ero1p_complex Formation of folding complex with Kar2ATP and disulfide bond formation (PAS_chr2-1_0794_DSB_PDI_II_sec_PDI1_ERV2_Ero1p_complex)
   PDI-ox + PAS_chr2-1_0794_Kar2ATPcplx → PDI + PAS_chr2-1_0794_DSB  (endoplasmic reticulum)

4028. PAS chr2-1 0794 DSB ERAD misfold sec Kar2p complex (PAS_chr2-1_0794_misfold_ERAD_sec_Kar2p_complex)
   8 ATP + 8 H2O + PAS_chr2-1_0794_DSB → 8 ADP + 8 Phosphate + 8 H+ + PAS_chr2-1_0794_DSB_misf  (endoplasmic reticulum)

4029. PAS chr2-1 0794 DSB ERAD2A sec Pdi1p complex (PAS_chr2-1_0794_ERAD2A_sec_Pdi1p_complex)
   2 Reduced glutathione + PAS_chr2-1_0794_DSB_misf → 2 H+ + Oxidized glutathione + PAS_chr2-1_0794_DSB_misf_G1  (endoplasmic reticulum)

4030. PAS_chr2-1_0794_DSB_ER no real function3 (PAS_chr2-1_0794_ERAD3B)
   PAS_chr2-1_0794_DSB_misf_G1 → PAS_chr2-1_0794_DSB_misf_G2  (endoplasmic reticulum)

4031. PAS_chr2-1_0794_DSB_ER no real function4 (PAS_chr2-1_0794_ERAD4B)
   PAS_chr2-1_0794_DSB_misf_G2 → PAS_chr2-1_0794_DSB_misf_G3  (endoplasmic reticulum)

4032. PAS chr2-1 0794 DSB GPImisfoldII (PAS_chr2-1_0794_ERAD5B)
   PAS_chr2-1_0794_DSB_misf_G3 → PAS_chr2-1_0794_DSB_misf_G4  (endoplasmic reticulum)

4033. PAS_chr2-1_0794_DSB_Survaliancecplx formation of misfoled protein_Yos9p_Hrd3p_Hrd1p_Usa1p_Der1p (PAS_chr2-1_0794_ERADL_sec_Ubc6p_Ubc7p_Yos9p_Hrd1p_Hrd3p_Der1p_Usa1p_complex)
   PAS_chr2-1_0794_DSB_misf_G4 → PAS_chr2-1_0794_DSB_misf_G5  (endoplasmic reticulum)

4034. PAS chr2-1 0794 DSB cycle accumulation sec pdi1p ero1p complex (PAS_chr2-1_0794_cycle_accumulation_sec_pdi1p_ero1p_complex)
   10 Oxygen + 20 Reduced glutathione + PAS_chr2-1_0794_DSB_misf → 10 H2O2 + 10 Oxidized glutathione + PAS_chr2-1_0794_DSB_misf2  (endoplasmic reticulum)

4035. PAS chr2-1 0794 DSB cycle accumulation sec acc kar2p complex (PAS_chr2-1_0794_cycle_accumulation_sec_acc_Kar2p_complex)
   80 ATP + 80 H2O + PAS_chr2-1_0794_DSB_misf2 → 80 ADP + 80 Phosphate + 80 H+ + PAS_chr2-1_0794_DSB_misfolding_acc  (endoplasmic reticulum)

4036. PAS_chr2-1_0794_DSB_s_COPII_normal_ERGL1A_sec_Sec12p_Sar1p_Sec23p_Sec24p_Erv29p_Bet1p_Bos1p_complex Pre budding complex forming for soluble proteins (PAS_chr2-1_0794_COPII_normal_ERGL1A_sec_Sec12p_Sar1p_Sec23p_Sec24p_Erv29p_Bet1p_Bos1p_complex)
   H2O + GTP + PAS_chr2-1_0794_DSB → Phosphate + H+ + GDP + PAS_chr2-1_0794_DSB_COP_coated  (endoplasmic reticulum)

4037. PAS_chr2-1_0794_DSB_s_COPII_normal_ERGL1A_sec_Sec12p_Sar1p_Shl23p_Lst1p_Erv29p_Bet1p_Bos1p_complex Pre budding complex forming for soluble proteins (PAS_chr2-1_0794_COPII_normal_ERGL1A_sec_Sec12p_Sar1p_Shl23p_Lst1p_Erv29p_Bet1p_Bos1p_complex)
   H2O + GTP + PAS_chr2-1_0794_DSB → Phosphate + H+ + GDP + PAS_chr2-1_0794_DSB_COP_coated  (endoplasmic reticulum)

4038. PAS_chr2-1_0850_DSB_PDI_II_PDI1_ERV2_Ero1p_complex Formation of folding complex with Kar2ATP and disulfide bond formation (PAS_chr2-1_0850_DSB_PDI_II_sec_PDI1_ERV2_Ero1p_complex)
   PDI-ox + PAS_chr2-1_0850_Kar2ATPcplx → PDI + PAS_chr2-1_0850_DSB  (endoplasmic reticulum)

4039. PAS chr2-1 0850 DSB ERAD misfold sec Kar2p complex (PAS_chr2-1_0850_misfold_ERAD_sec_Kar2p_complex)
   5 ATP + 5 H2O + PAS_chr2-1_0850_DSB → 5 ADP + 5 Phosphate + 5 H+ + PAS_chr2-1_0850_DSB_misf  (endoplasmic reticulum)

4040. PAS chr2-1 0850 DSB ERAD2A sec Pdi1p complex (PAS_chr2-1_0850_ERAD2A_sec_Pdi1p_complex)
   2 Reduced glutathione + PAS_chr2-1_0850_DSB_misf → 2 H+ + Oxidized glutathione + PAS_chr2-1_0850_DSB_misf_G1  (endoplasmic reticulum)

4041. PAS_chr2-1_0850_DSB_ER no real function3 (PAS_chr2-1_0850_ERAD3B)
   PAS_chr2-1_0850_DSB_misf_G1 → PAS_chr2-1_0850_DSB_misf_G2  (endoplasmic reticulum)

4042. PAS_chr2-1_0850_DSB_ER no real function4 (PAS_chr2-1_0850_ERAD4B)
   PAS_chr2-1_0850_DSB_misf_G2 → PAS_chr2-1_0850_DSB_misf_G3  (endoplasmic reticulum)

4043. PAS chr2-1 0850 DSB GPImisfoldII (PAS_chr2-1_0850_ERAD5B)
   PAS_chr2-1_0850_DSB_misf_G3 → PAS_chr2-1_0850_DSB_misf_G4  (endoplasmic reticulum)

4044. PAS_chr2-1_0850_DSB_Survaliancecplx formation of misfoled protein_Yos9p_Hrd3p_Hrd1p_Usa1p_Der1p (PAS_chr2-1_0850_ERADL_sec_Ubc6p_Ubc7p_Yos9p_Hrd1p_Hrd3p_Der1p_Usa1p_complex)
   PAS_chr2-1_0850_DSB_misf_G4 → PAS_chr2-1_0850_DSB_misf_G5  (endoplasmic reticulum)

4045. PAS chr2-1 0850 DSB cycle accumulation sec pdi1p ero1p complex (PAS_chr2-1_0850_cycle_accumulation_sec_pdi1p_ero1p_complex)
   10 Oxygen + 20 Reduced glutathione + PAS_chr2-1_0850_DSB_misf → 10 H2O2 + 10 Oxidized glutathione + PAS_chr2-1_0850_DSB_misf2  (endoplasmic reticulum)

4046. PAS chr2-1 0850 DSB cycle accumulation sec acc kar2p complex (PAS_chr2-1_0850_cycle_accumulation_sec_acc_Kar2p_complex)
   50 ATP + 50 H2O + PAS_chr2-1_0850_DSB_misf2 → 50 ADP + 50 Phosphate + 50 H+ + PAS_chr2-1_0850_DSB_misfolding_acc  (endoplasmic reticulum)

4047. PAS_chr2-1_0850_DSB_s_COPII_normal_ERGL1A_sec_Sec12p_Sar1p_Sec23p_Sec24p_Erv29p_Bet1p_Bos1p_complex Pre budding complex forming for soluble proteins (PAS_chr2-1_0850_COPII_normal_ERGL1A_sec_Sec12p_Sar1p_Sec23p_Sec24p_Erv29p_Bet1p_Bos1p_complex)
   H2O + GTP + PAS_chr2-1_0850_DSB → Phosphate + H+ + GDP + PAS_chr2-1_0850_DSB_COP_coated  (endoplasmic reticulum)

4048. PAS_chr2-1_0850_DSB_s_COPII_normal_ERGL1A_sec_Sec12p_Sar1p_Shl23p_Lst1p_Erv29p_Bet1p_Bos1p_complex Pre budding complex forming for soluble proteins (PAS_chr2-1_0850_COPII_normal_ERGL1A_sec_Sec12p_Sar1p_Shl23p_Lst1p_Erv29p_Bet1p_Bos1p_complex)
   H2O + GTP + PAS_chr2-1_0850_DSB → Phosphate + H+ + GDP + PAS_chr2-1_0850_DSB_COP_coated  (endoplasmic reticulum)

4049. PAS_chr2-2_0048_DSB_PDI_II_PDI1_ERV2_Ero1p_complex Formation of folding complex with Kar2ATP and disulfide bond formation (PAS_chr2-2_0048_DSB_PDI_II_sec_PDI1_ERV2_Ero1p_complex)
   PDI-ox + PAS_chr2-2_0048_Kar2ATPcplx → PDI + PAS_chr2-2_0048_DSB  (endoplasmic reticulum)

4050. PAS_chr2-2_0048_DSB_OG_EROG_Pmt2p_Pmt5p_Pmt1p_Pmt6p_Pmt4p_complex ER O-glycosylation (PAS_chr2-2_0048_OG_EROG_sec_Pmt2p_Pmt5p_Pmt1p_Pmt6p_Pmt4p_complex)
   Dolichyl phosphate D-mannose + PAS_chr2-2_0048_DSB → Dolichyl phosphate + PAS_chr2-2_0048_DSB_OG_M1  (endoplasmic reticulum)

4051. PAS chr2-2 0048 DSB OG M1 ERAD misfold sec Kar2p complex (PAS_chr2-2_0048_misfold_ERAD_sec_Kar2p_complex)
   12 ATP + 12 H2O + PAS_chr2-2_0048_DSB_OG_M1 → 12 ADP + 12 Phosphate + 12 H+ + PAS_chr2-2_0048_DSB_OG_M1_misf  (endoplasmic reticulum)

4052. PAS chr2-2 0048 DSB OG M1 ERAD2A sec Pdi1p complex (PAS_chr2-2_0048_ERAD2A_sec_Pdi1p_complex)
   2 Reduced glutathione + PAS_chr2-2_0048_DSB_OG_M1_misf → 2 H+ + Oxidized glutathione + PAS_chr2-2_0048_DSB_OG_M1_misf_G1  (endoplasmic reticulum)

4053. PAS_chr2-2_0048_DSB_OG_M1_ER no real function3 (PAS_chr2-2_0048_ERAD3B)
   PAS_chr2-2_0048_DSB_OG_M1_misf_G1 → PAS_chr2-2_0048_DSB_OG_M1_misf_G2  (endoplasmic reticulum)

4054. PAS_chr2-2_0048_DSB_OG_M1_ER no real function4 (PAS_chr2-2_0048_ERAD4B)
   PAS_chr2-2_0048_DSB_OG_M1_misf_G2 → PAS_chr2-2_0048_DSB_OG_M1_misf_G3  (endoplasmic reticulum)

4055. PAS chr2-2 0048 DSB OG M1 GPImisfoldII (PAS_chr2-2_0048_ERAD5B)
   PAS_chr2-2_0048_DSB_OG_M1_misf_G3 → PAS_chr2-2_0048_DSB_OG_M1_misf_G4  (endoplasmic reticulum)

4056. PAS_chr2-2_0048_DSB_OG_M1_Survaliancecplx formation of misfoled protein_Yos9p_Hrd3p_Hrd1p_Usa1p_Der1p (PAS_chr2-2_0048_ERADL_sec_Ubc6p_Ubc7p_Yos9p_Hrd1p_Hrd3p_Der1p_Usa1p_complex)
   PAS_chr2-2_0048_DSB_OG_M1_misf_G4 → PAS_chr2-2_0048_DSB_OG_M1_misf_G5  (endoplasmic reticulum)

4057. PAS chr2-2 0048 DSB OG M1 cycle accumulation sec pdi1p ero1p complex (PAS_chr2-2_0048_cycle_accumulation_sec_pdi1p_ero1p_complex)
   10 Oxygen + 20 Reduced glutathione + PAS_chr2-2_0048_DSB_OG_M1_misf → 10 H2O2 + 10 Oxidized glutathione + PAS_chr2-2_0048_DSB_OG_M1_misf2  (endoplasmic reticulum)

4058. PAS chr2-2 0048 DSB OG M1 cycle accumulation sec acc kar2p complex (PAS_chr2-2_0048_cycle_accumulation_sec_acc_Kar2p_complex)
   120 ATP + 120 H2O + PAS_chr2-2_0048_DSB_OG_M1_misf2 → 120 ADP + 120 Phosphate + 120 H+ + PAS_chr2-2_0048_DSB_OG_M1_misfolding_acc  (endoplasmic reticulum)

4059. PAS_chr2-2_0048_DSB_OG_M1_s_COPII_normal_ERGL1A_sec_Sec12p_Sar1p_Sec23p_Sec24p_Erv29p_Bet1p_Bos1p_complex Pre budding complex forming for soluble proteins (PAS_chr2-2_0048_COPII_normal_ERGL1A_sec_Sec12p_Sar1p_Sec23p_Sec24p_Erv29p_Bet1p_Bos1p_complex)
   H2O + GTP + PAS_chr2-2_0048_DSB_OG_M1 → Phosphate + H+ + GDP + PAS_chr2-2_0048_DSB_OG_M1_COP_coated  (endoplasmic reticulum)

4060. PAS_chr2-2_0048_DSB_OG_M1_s_COPII_normal_ERGL1A_sec_Sec12p_Sar1p_Shl23p_Lst1p_Erv29p_Bet1p_Bos1p_complex Pre budding complex forming for soluble proteins (PAS_chr2-2_0048_COPII_normal_ERGL1A_sec_Sec12p_Sar1p_Shl23p_Lst1p_Erv29p_Bet1p_Bos1p_complex)
   H2O + GTP + PAS_chr2-2_0048_DSB_OG_M1 → Phosphate + H+ + GDP + PAS_chr2-2_0048_DSB_OG_M1_COP_coated  (endoplasmic reticulum)

4061. PAS_chr3_0428_DSB_PDI_II_PDI1_ERV2_Ero1p_complex Formation of folding complex with Kar2ATP and disulfide bond formation (PAS_chr3_0428_DSB_PDI_II_sec_PDI1_ERV2_Ero1p_complex)
   2 PDI-ox + PAS_chr3_0428_Kar2ATPcplx → 2 PDI + PAS_chr3_0428_DSB  (endoplasmic reticulum)

4062. PAS chr3 0428 DSB ERAD misfold sec Kar2p complex (PAS_chr3_0428_misfold_ERAD_sec_Kar2p_complex)
   2 ATP + 2 H2O + PAS_chr3_0428_DSB → 2 ADP + 2 Phosphate + 2 H+ + PAS_chr3_0428_DSB_misf  (endoplasmic reticulum)

4063. PAS chr3 0428 DSB ERAD2A sec Pdi1p complex (PAS_chr3_0428_ERAD2A_sec_Pdi1p_complex)
   4 Reduced glutathione + PAS_chr3_0428_DSB_misf → 4 H+ + 2 Oxidized glutathione + PAS_chr3_0428_DSB_misf_G1  (endoplasmic reticulum)

4064. PAS_chr3_0428_DSB_ER no real function3 (PAS_chr3_0428_ERAD3B)
   PAS_chr3_0428_DSB_misf_G1 → PAS_chr3_0428_DSB_misf_G2  (endoplasmic reticulum)

4065. PAS_chr3_0428_DSB_ER no real function4 (PAS_chr3_0428_ERAD4B)
   PAS_chr3_0428_DSB_misf_G2 → PAS_chr3_0428_DSB_misf_G3  (endoplasmic reticulum)

4066. PAS chr3 0428 DSB GPImisfoldII (PAS_chr3_0428_ERAD5B)
   PAS_chr3_0428_DSB_misf_G3 → PAS_chr3_0428_DSB_misf_G4  (endoplasmic reticulum)

4067. PAS_chr3_0428_DSB_Survaliancecplx formation of misfoled protein_Yos9p_Hrd3p_Hrd1p_Usa1p_Der1p (PAS_chr3_0428_ERADL_sec_Ubc6p_Ubc7p_Yos9p_Hrd1p_Hrd3p_Der1p_Usa1p_complex)
   PAS_chr3_0428_DSB_misf_G4 → PAS_chr3_0428_DSB_misf_G5  (endoplasmic reticulum)

4068. PAS chr3 0428 DSB cycle accumulation sec pdi1p ero1p complex (PAS_chr3_0428_cycle_accumulation_sec_pdi1p_ero1p_complex)
   20 Oxygen + 40 Reduced glutathione + PAS_chr3_0428_DSB_misf → 20 H2O2 + 20 Oxidized glutathione + PAS_chr3_0428_DSB_misf2  (endoplasmic reticulum)

4069. PAS chr3 0428 DSB cycle accumulation sec acc kar2p complex (PAS_chr3_0428_cycle_accumulation_sec_acc_Kar2p_complex)
   20 ATP + 20 H2O + PAS_chr3_0428_DSB_misf2 → 20 ADP + 20 Phosphate + 20 H+ + PAS_chr3_0428_DSB_misfolding_acc  (endoplasmic reticulum)

4070. PAS_chr3_0428_DSB_s_COPII_normal_ERGL1A_sec_Sec12p_Sar1p_Sec23p_Sec24p_Erv29p_Bet1p_Bos1p_complex Pre budding complex forming for soluble proteins (PAS_chr3_0428_COPII_normal_ERGL1A_sec_Sec12p_Sar1p_Sec23p_Sec24p_Erv29p_Bet1p_Bos1p_complex)
   H2O + GTP + PAS_chr3_0428_DSB → Phosphate + H+ + GDP + PAS_chr3_0428_DSB_COP_coated  (endoplasmic reticulum)

4071. PAS_chr3_0428_DSB_s_COPII_normal_ERGL1A_sec_Sec12p_Sar1p_Shl23p_Lst1p_Erv29p_Bet1p_Bos1p_complex Pre budding complex forming for soluble proteins (PAS_chr3_0428_COPII_normal_ERGL1A_sec_Sec12p_Sar1p_Shl23p_Lst1p_Erv29p_Bet1p_Bos1p_complex)
   H2O + GTP + PAS_chr3_0428_DSB → Phosphate + H+ + GDP + PAS_chr3_0428_DSB_COP_coated  (endoplasmic reticulum)

4072. PAS_chr3_0745_DSB_PDI_II_PDI1_ERV2_Ero1p_complex Formation of folding complex with Kar2ATP and disulfide bond formation (PAS_chr3_0745_DSB_PDI_II_sec_PDI1_ERV2_Ero1p_complex)
   2 PDI-ox + PAS_chr3_0745_Kar2ATPcplx → 2 PDI + PAS_chr3_0745_DSB  (endoplasmic reticulum)

4073. PAS chr3 0745 DSB ERAD misfold sec Kar2p complex (PAS_chr3_0745_misfold_ERAD_sec_Kar2p_complex)
   2 ATP + 2 H2O + PAS_chr3_0745_DSB → 2 ADP + 2 Phosphate + 2 H+ + PAS_chr3_0745_DSB_misf  (endoplasmic reticulum)

4074. PAS chr3 0745 DSB ERAD2A sec Pdi1p complex (PAS_chr3_0745_ERAD2A_sec_Pdi1p_complex)
   4 Reduced glutathione + PAS_chr3_0745_DSB_misf → 4 H+ + 2 Oxidized glutathione + PAS_chr3_0745_DSB_misf_G1  (endoplasmic reticulum)

4075. PAS_chr3_0745_DSB_ER no real function3 (PAS_chr3_0745_ERAD3B)
   PAS_chr3_0745_DSB_misf_G1 → PAS_chr3_0745_DSB_misf_G2  (endoplasmic reticulum)

4076. PAS_chr3_0745_DSB_ER no real function4 (PAS_chr3_0745_ERAD4B)
   PAS_chr3_0745_DSB_misf_G2 → PAS_chr3_0745_DSB_misf_G3  (endoplasmic reticulum)

4077. PAS chr3 0745 DSB GPImisfoldII (PAS_chr3_0745_ERAD5B)
   PAS_chr3_0745_DSB_misf_G3 → PAS_chr3_0745_DSB_misf_G4  (endoplasmic reticulum)

4078. PAS_chr3_0745_DSB_Survaliancecplx formation of misfoled protein_Yos9p_Hrd3p_Hrd1p_Usa1p_Der1p (PAS_chr3_0745_ERADL_sec_Ubc6p_Ubc7p_Yos9p_Hrd1p_Hrd3p_Der1p_Usa1p_complex)
   PAS_chr3_0745_DSB_misf_G4 → PAS_chr3_0745_DSB_misf_G5  (endoplasmic reticulum)

4079. PAS chr3 0745 DSB cycle accumulation sec pdi1p ero1p complex (PAS_chr3_0745_cycle_accumulation_sec_pdi1p_ero1p_complex)
   20 Oxygen + 40 Reduced glutathione + PAS_chr3_0745_DSB_misf → 20 H2O2 + 20 Oxidized glutathione + PAS_chr3_0745_DSB_misf2  (endoplasmic reticulum)

4080. PAS chr3 0745 DSB cycle accumulation sec acc kar2p complex (PAS_chr3_0745_cycle_accumulation_sec_acc_Kar2p_complex)
   20 ATP + 20 H2O + PAS_chr3_0745_DSB_misf2 → 20 ADP + 20 Phosphate + 20 H+ + PAS_chr3_0745_DSB_misfolding_acc  (endoplasmic reticulum)

4081. PAS_chr3_0745_DSB_s_COPII_normal_ERGL1A_sec_Sec12p_Sar1p_Sec23p_Sec24p_Erv29p_Bet1p_Bos1p_complex Pre budding complex forming for soluble proteins (PAS_chr3_0745_COPII_normal_ERGL1A_sec_Sec12p_Sar1p_Sec23p_Sec24p_Erv29p_Bet1p_Bos1p_complex)
   H2O + GTP + PAS_chr3_0745_DSB → Phosphate + H+ + GDP + PAS_chr3_0745_DSB_COP_coated  (endoplasmic reticulum)

4082. PAS_chr3_0745_DSB_s_COPII_normal_ERGL1A_sec_Sec12p_Sar1p_Shl23p_Lst1p_Erv29p_Bet1p_Bos1p_complex Pre budding complex forming for soluble proteins (PAS_chr3_0745_COPII_normal_ERGL1A_sec_Sec12p_Sar1p_Shl23p_Lst1p_Erv29p_Bet1p_Bos1p_complex)
   H2O + GTP + PAS_chr3_0745_DSB → Phosphate + H+ + GDP + PAS_chr3_0745_DSB_COP_coated  (endoplasmic reticulum)

4083. PAS_chr3_1011_DSB_PDI_II_PDI1_ERV2_Ero1p_complex Formation of folding complex with Kar2ATP and disulfide bond formation (PAS_chr3_1011_DSB_PDI_II_sec_PDI1_ERV2_Ero1p_complex)
   PDI-ox + PAS_chr3_1011_Kar2ATPcplx → PDI + PAS_chr3_1011_DSB  (endoplasmic reticulum)

4084. PAS chr3 1011 DSB ERAD misfold sec Kar2p complex (PAS_chr3_1011_misfold_ERAD_sec_Kar2p_complex)
   12 ATP + 12 H2O + PAS_chr3_1011_DSB → 12 ADP + 12 Phosphate + 12 H+ + PAS_chr3_1011_DSB_misf  (endoplasmic reticulum)

4085. PAS chr3 1011 DSB ERAD2A sec Pdi1p complex (PAS_chr3_1011_ERAD2A_sec_Pdi1p_complex)
   2 Reduced glutathione + PAS_chr3_1011_DSB_misf → 2 H+ + Oxidized glutathione + PAS_chr3_1011_DSB_misf_G1  (endoplasmic reticulum)

4086. PAS_chr3_1011_DSB_ER no real function3 (PAS_chr3_1011_ERAD3B)
   PAS_chr3_1011_DSB_misf_G1 → PAS_chr3_1011_DSB_misf_G2  (endoplasmic reticulum)

4087. PAS_chr3_1011_DSB_ER no real function4 (PAS_chr3_1011_ERAD4B)
   PAS_chr3_1011_DSB_misf_G2 → PAS_chr3_1011_DSB_misf_G3  (endoplasmic reticulum)

4088. PAS chr3 1011 DSB GPImisfoldII (PAS_chr3_1011_ERAD5B)
   PAS_chr3_1011_DSB_misf_G3 → PAS_chr3_1011_DSB_misf_G4  (endoplasmic reticulum)

4089. PAS_chr3_1011_DSB_Survaliancecplx formation of misfoled protein_Yos9p_Hrd3p_Hrd1p_Usa1p_Der1p (PAS_chr3_1011_ERADL_sec_Ubc6p_Ubc7p_Yos9p_Hrd1p_Hrd3p_Der1p_Usa1p_complex)
   PAS_chr3_1011_DSB_misf_G4 → PAS_chr3_1011_DSB_misf_G5  (endoplasmic reticulum)

4090. PAS chr3 1011 DSB cycle accumulation sec pdi1p ero1p complex (PAS_chr3_1011_cycle_accumulation_sec_pdi1p_ero1p_complex)
   10 Oxygen + 20 Reduced glutathione + PAS_chr3_1011_DSB_misf → 10 H2O2 + 10 Oxidized glutathione + PAS_chr3_1011_DSB_misf2  (endoplasmic reticulum)

4091. PAS chr3 1011 DSB cycle accumulation sec acc kar2p complex (PAS_chr3_1011_cycle_accumulation_sec_acc_Kar2p_complex)
   120 ATP + 120 H2O + PAS_chr3_1011_DSB_misf2 → 120 ADP + 120 Phosphate + 120 H+ + PAS_chr3_1011_DSB_misfolding_acc  (endoplasmic reticulum)

4092. PAS_chr3_1011_DSB_s_COPII_normal_ERGL1A_sec_Sec12p_Sar1p_Sec23p_Sec24p_Erv29p_Bet1p_Bos1p_complex Pre budding complex forming for soluble proteins (PAS_chr3_1011_COPII_normal_ERGL1A_sec_Sec12p_Sar1p_Sec23p_Sec24p_Erv29p_Bet1p_Bos1p_complex)
   H2O + GTP + PAS_chr3_1011_DSB → Phosphate + H+ + GDP + PAS_chr3_1011_DSB_COP_coated  (endoplasmic reticulum)

4093. PAS_chr3_1011_DSB_s_COPII_normal_ERGL1A_sec_Sec12p_Sar1p_Shl23p_Lst1p_Erv29p_Bet1p_Bos1p_complex Pre budding complex forming for soluble proteins (PAS_chr3_1011_COPII_normal_ERGL1A_sec_Sec12p_Sar1p_Shl23p_Lst1p_Erv29p_Bet1p_Bos1p_complex)
   H2O + GTP + PAS_chr3_1011_DSB → Phosphate + H+ + GDP + PAS_chr3_1011_DSB_COP_coated  (endoplasmic reticulum)

4094. PAS_chr4_0284_DSB_PDI_II_PDI1_ERV2_Ero1p_complex Formation of folding complex with Kar2ATP and disulfide bond formation (PAS_chr4_0284_DSB_PDI_II_sec_PDI1_ERV2_Ero1p_complex)
   PDI-ox + PAS_chr4_0284_Kar2ATPcplx → PDI + PAS_chr4_0284_DSB  (endoplasmic reticulum)

4095. PAS chr4 0284 DSB ERAD misfold sec Kar2p complex (PAS_chr4_0284_misfold_ERAD_sec_Kar2p_complex)
   3 ATP + 3 H2O + PAS_chr4_0284_DSB → 3 ADP + 3 Phosphate + 3 H+ + PAS_chr4_0284_DSB_misf  (endoplasmic reticulum)

4096. PAS chr4 0284 DSB ERAD2A sec Pdi1p complex (PAS_chr4_0284_ERAD2A_sec_Pdi1p_complex)
   2 Reduced glutathione + PAS_chr4_0284_DSB_misf → 2 H+ + Oxidized glutathione + PAS_chr4_0284_DSB_misf_G1  (endoplasmic reticulum)

4097. PAS_chr4_0284_DSB_ER no real function3 (PAS_chr4_0284_ERAD3B)
   PAS_chr4_0284_DSB_misf_G1 → PAS_chr4_0284_DSB_misf_G2  (endoplasmic reticulum)

4098. PAS_chr4_0284_DSB_ER no real function4 (PAS_chr4_0284_ERAD4B)
   PAS_chr4_0284_DSB_misf_G2 → PAS_chr4_0284_DSB_misf_G3  (endoplasmic reticulum)

4099. PAS chr4 0284 DSB GPImisfoldII (PAS_chr4_0284_ERAD5B)
   PAS_chr4_0284_DSB_misf_G3 → PAS_chr4_0284_DSB_misf_G4  (endoplasmic reticulum)

4100. PAS_chr4_0284_DSB_Survaliancecplx formation of misfoled protein_Yos9p_Hrd3p_Hrd1p_Usa1p_Der1p (PAS_chr4_0284_ERADL_sec_Ubc6p_Ubc7p_Yos9p_Hrd1p_Hrd3p_Der1p_Usa1p_complex)
   PAS_chr4_0284_DSB_misf_G4 → PAS_chr4_0284_DSB_misf_G5  (endoplasmic reticulum)

4101. PAS chr4 0284 DSB cycle accumulation sec pdi1p ero1p complex (PAS_chr4_0284_cycle_accumulation_sec_pdi1p_ero1p_complex)
   10 Oxygen + 20 Reduced glutathione + PAS_chr4_0284_DSB_misf → 10 H2O2 + 10 Oxidized glutathione + PAS_chr4_0284_DSB_misf2  (endoplasmic reticulum)

4102. PAS chr4 0284 DSB cycle accumulation sec acc kar2p complex (PAS_chr4_0284_cycle_accumulation_sec_acc_Kar2p_complex)
   30 ATP + 30 H2O + PAS_chr4_0284_DSB_misf2 → 30 ADP + 30 Phosphate + 30 H+ + PAS_chr4_0284_DSB_misfolding_acc  (endoplasmic reticulum)

4103. PAS_chr4_0284_DSB_s_COPII_normal_ERGL1A_sec_Sec12p_Sar1p_Sec23p_Sec24p_Erv29p_Bet1p_Bos1p_complex Pre budding complex forming for soluble proteins (PAS_chr4_0284_COPII_normal_ERGL1A_sec_Sec12p_Sar1p_Sec23p_Sec24p_Erv29p_Bet1p_Bos1p_complex)
   H2O + GTP + PAS_chr4_0284_DSB → Phosphate + H+ + GDP + PAS_chr4_0284_DSB_COP_coated  (endoplasmic reticulum)

4104. PAS_chr4_0284_DSB_s_COPII_normal_ERGL1A_sec_Sec12p_Sar1p_Shl23p_Lst1p_Erv29p_Bet1p_Bos1p_complex Pre budding complex forming for soluble proteins (PAS_chr4_0284_COPII_normal_ERGL1A_sec_Sec12p_Sar1p_Shl23p_Lst1p_Erv29p_Bet1p_Bos1p_complex)
   H2O + GTP + PAS_chr4_0284_DSB → Phosphate + H+ + GDP + PAS_chr4_0284_DSB_COP_coated  (endoplasmic reticulum)

4105. PAS_chr4_0355_DSB_PDI_II_PDI1_ERV2_Ero1p_complex Formation of folding complex with Kar2ATP and disulfide bond formation (PAS_chr4_0355_DSB_PDI_II_sec_PDI1_ERV2_Ero1p_complex)
   4 PDI-ox + PAS_chr4_0355_Kar2ATPcplx → 4 PDI + PAS_chr4_0355_DSB  (endoplasmic reticulum)

4106. PAS chr4 0355 DSB ERAD misfold sec Kar2p complex (PAS_chr4_0355_misfold_ERAD_sec_Kar2p_complex)
   5 ATP + 5 H2O + PAS_chr4_0355_DSB → 5 ADP + 5 Phosphate + 5 H+ + PAS_chr4_0355_DSB_misf  (endoplasmic reticulum)

4107. PAS chr4 0355 DSB ERAD2A sec Pdi1p complex (PAS_chr4_0355_ERAD2A_sec_Pdi1p_complex)
   8 Reduced glutathione + PAS_chr4_0355_DSB_misf → 8 H+ + 4 Oxidized glutathione + PAS_chr4_0355_DSB_misf_G1  (endoplasmic reticulum)

4108. PAS_chr4_0355_DSB_ER no real function3 (PAS_chr4_0355_ERAD3B)
   PAS_chr4_0355_DSB_misf_G1 → PAS_chr4_0355_DSB_misf_G2  (endoplasmic reticulum)

4109. PAS_chr4_0355_DSB_ER no real function4 (PAS_chr4_0355_ERAD4B)
   PAS_chr4_0355_DSB_misf_G2 → PAS_chr4_0355_DSB_misf_G3  (endoplasmic reticulum)

4110. PAS chr4 0355 DSB GPImisfoldII (PAS_chr4_0355_ERAD5B)
   PAS_chr4_0355_DSB_misf_G3 → PAS_chr4_0355_DSB_misf_G4  (endoplasmic reticulum)

4111. PAS_chr4_0355_DSB_Survaliancecplx formation of misfoled protein_Yos9p_Hrd3p_Hrd1p_Usa1p_Der1p (PAS_chr4_0355_ERADL_sec_Ubc6p_Ubc7p_Yos9p_Hrd1p_Hrd3p_Der1p_Usa1p_complex)
   PAS_chr4_0355_DSB_misf_G4 → PAS_chr4_0355_DSB_misf_G5  (endoplasmic reticulum)

4112. PAS chr4 0355 DSB cycle accumulation sec pdi1p ero1p complex (PAS_chr4_0355_cycle_accumulation_sec_pdi1p_ero1p_complex)
   40 Oxygen + 80 Reduced glutathione + PAS_chr4_0355_DSB_misf → 40 H2O2 + 40 Oxidized glutathione + PAS_chr4_0355_DSB_misf2  (endoplasmic reticulum)

4113. PAS chr4 0355 DSB cycle accumulation sec acc kar2p complex (PAS_chr4_0355_cycle_accumulation_sec_acc_Kar2p_complex)
   50 ATP + 50 H2O + PAS_chr4_0355_DSB_misf2 → 50 ADP + 50 Phosphate + 50 H+ + PAS_chr4_0355_DSB_misfolding_acc  (endoplasmic reticulum)

4114. PAS_chr4_0355_DSB_s_COPII_normal_ERGL1A_sec_Sec12p_Sar1p_Sec23p_Sec24p_Erv29p_Bet1p_Bos1p_complex Pre budding complex forming for soluble proteins (PAS_chr4_0355_COPII_normal_ERGL1A_sec_Sec12p_Sar1p_Sec23p_Sec24p_Erv29p_Bet1p_Bos1p_complex)
   H2O + GTP + PAS_chr4_0355_DSB → Phosphate + H+ + GDP + PAS_chr4_0355_DSB_COP_coated  (endoplasmic reticulum)

4115. PAS_chr4_0355_DSB_s_COPII_normal_ERGL1A_sec_Sec12p_Sar1p_Shl23p_Lst1p_Erv29p_Bet1p_Bos1p_complex Pre budding complex forming for soluble proteins (PAS_chr4_0355_COPII_normal_ERGL1A_sec_Sec12p_Sar1p_Shl23p_Lst1p_Erv29p_Bet1p_Bos1p_complex)
   H2O + GTP + PAS_chr4_0355_DSB → Phosphate + H+ + GDP + PAS_chr4_0355_DSB_COP_coated  (endoplasmic reticulum)

4116. PAS_chr4_0422_DSB_PDI_II_PDI1_ERV2_Ero1p_complex Formation of folding complex with Kar2ATP and disulfide bond formation (PAS_chr4_0422_DSB_PDI_II_sec_PDI1_ERV2_Ero1p_complex)
   2 PDI-ox + PAS_chr4_0422_Kar2ATPcplx → 2 PDI + PAS_chr4_0422_DSB  (endoplasmic reticulum)

4117. PAS_chr4_0422_DSB_ERNG_NG_OSTC_complex ER N-glycosylation (PAS_chr4_0422_ERNG_NG_sec_OSTC_complex)
   (Glc)3(GlcNAc)2(Man)9(PP-Dol)1 + PAS_chr4_0422_DSB → Dolichyl phosphate + PAS_chr4_0422_DSB_G3M9  (endoplasmic reticulum)

4118. PAS_chr4_0422_DSB_ERNG_FLI_NG_Cwh41p_complex ER Glycan trimming I (PAS_chr4_0422_ERNG_FLI_NG_sec_Cwh41p_complex)
   H2O + PAS_chr4_0422_DSB_G3M9 → D-Glucose + PAS_chr4_0422_DSB_G2M9  (endoplasmic reticulum)

4119. PAS_chr4_0422_DSB_ERNG_FLII_NG_Rot2p_complex ER Glycan trimming II (PAS_chr4_0422_ERNG_FLII_NG_sec_Rot2p_complex)
   H2O + PAS_chr4_0422_DSB_G2M9 → D-Glucose + PAS_chr4_0422_DSB_G1M9  (endoplasmic reticulum)

4120. PAS_chr4_0422_DSB_ERNG_FLIII_NG_Rot2p_complex ER Glycan trimming III (PAS_chr4_0422_ERNG_FLIII_NG_sec_Rot2p_complex)
   H2O + PAS_chr4_0422_DSB_G1M9 → D-Glucose + PAS_chr4_0422_DSB_M9  (endoplasmic reticulum)

4121. PAS_chr4_0422_DSB_ERNG_FLIV_NG_Mns1p_complex ER demanosylation I (PAS_chr4_0422_ERNG_FLIV_NG_sec_Mns1p_complex)
   H2O + PAS_chr4_0422_DSB_M9 → D-Mannose + PAS_chr4_0422_DSB_M8  (endoplasmic reticulum)

4122. PAS_chr4_0422_DSB_M8_s_COPII_normal_ERGL1A_sec_Sec12p_Sar1p_Sec23p_Sec24p_Erv29p_Bet1p_Bos1p_complex Pre budding complex forming for soluble proteins (PAS_chr4_0422_COPII_normal_ERGL1A_sec_Sec12p_Sar1p_Sec23p_Sec24p_Erv29p_Bet1p_Bos1p_complex)
   H2O + GTP + PAS_chr4_0422_DSB_M8 → Phosphate + H+ + GDP + PAS_chr4_0422_DSB_M8_COP_coated  (endoplasmic reticulum)

4123. PAS_chr4_0422_DSB_M8_s_COPII_normal_ERGL1A_sec_Sec12p_Sar1p_Shl23p_Lst1p_Erv29p_Bet1p_Bos1p_complex Pre budding complex forming for soluble proteins (PAS_chr4_0422_COPII_normal_ERGL1A_sec_Sec12p_Sar1p_Shl23p_Lst1p_Erv29p_Bet1p_Bos1p_complex)
   H2O + GTP + PAS_chr4_0422_DSB_M8 → Phosphate + H+ + GDP + PAS_chr4_0422_DSB_M8_COP_coated  (endoplasmic reticulum)

4124. PAS chr4 0422 DSB M9 ERAD misfold sec Kar2p complex (PAS_chr4_0422_misfold_ERAD_sec_Kar2p_complex)
   2 ATP + 2 H2O + PAS_chr4_0422_DSB_M9 → 2 ADP + 2 Phosphate + 2 H+ + PAS_chr4_0422_DSB_M9_misf  (endoplasmic reticulum)

4125. PAS chr4 0422 DSB M9 ERAD2A sec Pdi1p complex (PAS_chr4_0422_ERAD2A_sec_Pdi1p_complex)
   4 Reduced glutathione + PAS_chr4_0422_DSB_M9_misf → 4 H+ + 2 Oxidized glutathione + PAS_chr4_0422_DSB_M9_misf_G1  (endoplasmic reticulum)

4126. PAS_chr4_0422_DSB_M9_ER demanosylation_s_ERAD3A_sec_Mns1p_complex (PAS_chr4_0422_ERAD3A_sec_Mns1p_complex)
   H2O + PAS_chr4_0422_DSB_M9_misf_G1 → D-Mannose + PAS_chr4_0422_DSB_M9_misf_G2  (endoplasmic reticulum)

4127. PAS_chr4_0422_DSB_M9_ERNG_FL_NG_Htm1p_Pdi1P complex ER demanosylation (PAS_chr4_0422_ERAD4A_sec_Mnl1p_Pdi1p_complex)
   H2O + PAS_chr4_0422_DSB_M9_misf_G2 → D-Mannose + PAS_chr4_0422_DSB_M9_misf_G3  (endoplasmic reticulum)

4128. PAS chr4 0422 DSB M9 GPImisfoldII (PAS_chr4_0422_ERAD5B)
   PAS_chr4_0422_DSB_M9_misf_G3 → PAS_chr4_0422_DSB_M9_misf_G4  (endoplasmic reticulum)

4129. PAS_chr4_0422_DSB_M9_Survaliancecplx formation of misfoled protein_Yos9p_Hrd3p_Hrd1p_Usa1p_Der1p (PAS_chr4_0422_ERADL_sec_Ubc6p_Ubc7p_Yos9p_Hrd1p_Hrd3p_Der1p_Usa1p_complex)
   PAS_chr4_0422_DSB_M9_misf_G4 → PAS_chr4_0422_DSB_M9_misf_G5  (endoplasmic reticulum)

4130. PAS chr4 0422 DSB M9 cycle accumulation sec pdi1p ero1p complex (PAS_chr4_0422_cycle_accumulation_sec_pdi1p_ero1p_complex)
   20 Oxygen + 40 Reduced glutathione + PAS_chr4_0422_DSB_M9_misf → 20 H2O2 + 20 Oxidized glutathione + PAS_chr4_0422_DSB_M9_misf2  (endoplasmic reticulum)

4131. PAS chr4 0422 DSB M9 cycle accumulation sec acc kar2p complex (PAS_chr4_0422_cycle_accumulation_sec_acc_Kar2p_complex)
   20 ATP + 20 H2O + PAS_chr4_0422_DSB_M9_misf2 → 20 ADP + 20 Phosphate + 20 H+ + PAS_chr4_0422_DSB_M9_misfolding_acc  (endoplasmic reticulum)

4132. PAS_chr1-1_0011_DSB_PDI_II_PDI1_ERV2_Ero1p_complex Formation of folding complex with Kar2ATP and disulfide bond formation (PAS_chr1-1_0011_DSB_PDI_II_sec_PDI1_ERV2_Ero1p_complex)
   2 PDI-ox + PAS_chr1-1_0011_Kar2ATPcplx → 2 PDI + PAS_chr1-1_0011_DSB  (endoplasmic reticulum)

4133. PAS chr1-1 0011 DSB ERAD misfold sec Kar2p complex (PAS_chr1-1_0011_misfold_ERAD_sec_Kar2p_complex)
   13 ATP + 13 H2O + PAS_chr1-1_0011_DSB → 13 ADP + 13 Phosphate + 13 H+ + PAS_chr1-1_0011_DSB_misf  (endoplasmic reticulum)

4134. PAS chr1-1 0011 DSB ERAD2A sec Pdi1p complex (PAS_chr1-1_0011_ERAD2A_sec_Pdi1p_complex)
   4 Reduced glutathione + PAS_chr1-1_0011_DSB_misf → 4 H+ + 2 Oxidized glutathione + PAS_chr1-1_0011_DSB_misf_G1  (endoplasmic reticulum)

4135. PAS_chr1-1_0011_DSB_ER no real function3 (PAS_chr1-1_0011_ERAD3B)
   PAS_chr1-1_0011_DSB_misf_G1 → PAS_chr1-1_0011_DSB_misf_G2  (endoplasmic reticulum)

4136. PAS_chr1-1_0011_DSB_ER no real function4 (PAS_chr1-1_0011_ERAD4B)
   PAS_chr1-1_0011_DSB_misf_G2 → PAS_chr1-1_0011_DSB_misf_G3  (endoplasmic reticulum)

4137. PAS chr1-1 0011 DSB GPImisfoldII (PAS_chr1-1_0011_ERAD5B)
   PAS_chr1-1_0011_DSB_misf_G3 → PAS_chr1-1_0011_DSB_misf_G4  (endoplasmic reticulum)

4138. PAS_chr1-1_0011_DSB_Survaliancecplx formation of misfoled protein_Yos9p_Hrd3p_Hrd1p_Usa1p_Der1p (PAS_chr1-1_0011_ERADL_sec_Ubc6p_Ubc7p_Yos9p_Hrd1p_Hrd3p_Der1p_Usa1p_complex)
   PAS_chr1-1_0011_DSB_misf_G4 → PAS_chr1-1_0011_DSB_misf_G5  (endoplasmic reticulum)

4139. PAS chr1-1 0011 DSB cycle accumulation sec pdi1p ero1p complex (PAS_chr1-1_0011_cycle_accumulation_sec_pdi1p_ero1p_complex)
   20 Oxygen + 40 Reduced glutathione + PAS_chr1-1_0011_DSB_misf → 20 H2O2 + 20 Oxidized glutathione + PAS_chr1-1_0011_DSB_misf2  (endoplasmic reticulum)

4140. PAS chr1-1 0011 DSB cycle accumulation sec acc kar2p complex (PAS_chr1-1_0011_cycle_accumulation_sec_acc_Kar2p_complex)
   130 ATP + 130 H2O + PAS_chr1-1_0011_DSB_misf2 → 130 ADP + 130 Phosphate + 130 H+ + PAS_chr1-1_0011_DSB_misfolding_acc  (endoplasmic reticulum)

4141. PAS_chr1-1_0011_DSB_s_COPII_normal_ERGL1A_sec_Sec12p_Sar1p_Sec23p_Sec24p_Erv29p_Bet1p_Bos1p_complex Pre budding complex forming for soluble proteins (PAS_chr1-1_0011_COPII_normal_ERGL1A_sec_Sec12p_Sar1p_Sec23p_Sec24p_Erv29p_Bet1p_Bos1p_complex)
   H2O + GTP + PAS_chr1-1_0011_DSB → Phosphate + H+ + GDP + PAS_chr1-1_0011_DSB_COP_coated  (endoplasmic reticulum)

4142. PAS_chr1-1_0011_DSB_s_COPII_normal_ERGL1A_sec_Sec12p_Sar1p_Shl23p_Lst1p_Erv29p_Bet1p_Bos1p_complex Pre budding complex forming for soluble proteins (PAS_chr1-1_0011_COPII_normal_ERGL1A_sec_Sec12p_Sar1p_Shl23p_Lst1p_Erv29p_Bet1p_Bos1p_complex)
   H2O + GTP + PAS_chr1-1_0011_DSB → Phosphate + H+ + GDP + PAS_chr1-1_0011_DSB_COP_coated  (endoplasmic reticulum)

4143. PAS_chr3_0338_DSB_PDI_II_PDI1_ERV2_Ero1p_complex Formation of folding complex with Kar2ATP and disulfide bond formation (PAS_chr3_0338_DSB_PDI_II_sec_PDI1_ERV2_Ero1p_complex)
   2 PDI-ox + PAS_chr3_0338_Kar2ATPcplx → 2 PDI + PAS_chr3_0338_DSB  (endoplasmic reticulum)

4144. PAS_chr3_0338_DSB_ERNG_NG_OSTC_complex ER N-glycosylation (PAS_chr3_0338_ERNG_NG_sec_OSTC_complex)
   (Glc)3(GlcNAc)2(Man)9(PP-Dol)1 + PAS_chr3_0338_DSB → Dolichyl phosphate + PAS_chr3_0338_DSB_G3M9  (endoplasmic reticulum)

4145. PAS_chr3_0338_DSB_ERNG_FLI_NG_Cwh41p_complex ER Glycan trimming I (PAS_chr3_0338_ERNG_FLI_NG_sec_Cwh41p_complex)
   H2O + PAS_chr3_0338_DSB_G3M9 → D-Glucose + PAS_chr3_0338_DSB_G2M9  (endoplasmic reticulum)

4146. PAS_chr3_0338_DSB_ERNG_FLII_NG_Rot2p_complex ER Glycan trimming II (PAS_chr3_0338_ERNG_FLII_NG_sec_Rot2p_complex)
   H2O + PAS_chr3_0338_DSB_G2M9 → D-Glucose + PAS_chr3_0338_DSB_G1M9  (endoplasmic reticulum)

4147. PAS_chr3_0338_DSB_ERNG_FLIII_NG_Rot2p_complex ER Glycan trimming III (PAS_chr3_0338_ERNG_FLIII_NG_sec_Rot2p_complex)
   H2O + PAS_chr3_0338_DSB_G1M9 → D-Glucose + PAS_chr3_0338_DSB_M9  (endoplasmic reticulum)

4148. PAS_chr3_0338_DSB_ERNG_FLIV_NG_Mns1p_complex ER demanosylation I (PAS_chr3_0338_ERNG_FLIV_NG_sec_Mns1p_complex)
   H2O + PAS_chr3_0338_DSB_M9 → D-Mannose + PAS_chr3_0338_DSB_M8  (endoplasmic reticulum)

4149. PAS_chr3_0338_DSB_M8_COPII_TransM_ERGL1B_sec_Sec12p_Sar1p_Sec23p_Sec24p_Bet1p_Bos1p_complex Pre budding complex forming for soluble proteins (PAS_chr3_0338_COPII_TransM_ERGL1B_sec_Sec12p_Sar1p_Sec23p_Sec24p_Bet1p_Bos1p_complex)
   H2O + GTP + PAS_chr3_0338_DSB_M8 → Phosphate + H+ + GDP + PAS_chr3_0338_DSB_M8_COP_coated  (endoplasmic reticulum)

4150. PAS_chr3_0338_DSB_M8_COPII_TransM_ERGL1B_sec_Sec12p_Sar1p_Shl23p_Lst1p_Bet1p_Bos1p_complex Pre budding complex forming for soluble proteins (PAS_chr3_0338_COPII_TransM_ERGL1B_sec_Sec12p_Sar1p_Shl23p_Lst1p_Bet1p_Bos1p_complex)
   H2O + GTP + PAS_chr3_0338_DSB_M8 → Phosphate + H+ + GDP + PAS_chr3_0338_DSB_M8_COP_coated  (endoplasmic reticulum)

4151. PAS chr3 0338 DSB M9 ERAD misfold sec Kar2p complex (PAS_chr3_0338_misfold_ERAD_sec_Kar2p_complex)
   5 ATP + 5 H2O + PAS_chr3_0338_DSB_M9 → 5 ADP + 5 Phosphate + 5 H+ + PAS_chr3_0338_DSB_M9_misf  (endoplasmic reticulum)

4152. PAS chr3 0338 DSB M9 ERAD2A sec Pdi1p complex (PAS_chr3_0338_ERAD2A_sec_Pdi1p_complex)
   4 Reduced glutathione + PAS_chr3_0338_DSB_M9_misf → 4 H+ + 2 Oxidized glutathione + PAS_chr3_0338_DSB_M9_misf_G1  (endoplasmic reticulum)

4153. PAS_chr3_0338_DSB_M9_ER demanosylation_s_ERAD3A_sec_Mns1p_complex (PAS_chr3_0338_ERAD3A_sec_Mns1p_complex)
   H2O + PAS_chr3_0338_DSB_M9_misf_G1 → D-Mannose + PAS_chr3_0338_DSB_M9_misf_G2  (endoplasmic reticulum)

4154. PAS_chr3_0338_DSB_M9_ERNG_FL_NG_Htm1p_Pdi1P complex ER demanosylation (PAS_chr3_0338_ERAD4A_sec_Mnl1p_Pdi1p_complex)
   H2O + PAS_chr3_0338_DSB_M9_misf_G2 → D-Mannose + PAS_chr3_0338_DSB_M9_misf_G3  (endoplasmic reticulum)

4155. PAS chr3 0338 DSB M9 GPImisfoldII (PAS_chr3_0338_ERAD5B)
   PAS_chr3_0338_DSB_M9_misf_G3 → PAS_chr3_0338_DSB_M9_misf_G4  (endoplasmic reticulum)

4156. PAS chr3 0338 DSB M9 sec Ubc6p Ubc7p Hrd1p Hrd3p Der1p complex (PAS_chr3_0338_ERADM_sec_Ubc6p_Ubc7p_Hrd1p_Hrd3p_Der1p_complex)
   PAS_chr3_0338_DSB_M9_misf_G4 → PAS_chr3_0338_DSB_M9_misf_G5  (endoplasmic reticulum)

4157. PAS chr3 0338 DSB M9 ERADM2 sec Ubc6p Ubc7p Doa10p complex (PAS_chr3_0338_ERADM2_sec_Ubc6p_Ubc7p_Doa10p_complex)
   PAS_chr3_0338_DSB_M9_misf_G4 → PAS_chr3_0338_DSB_M9_misf_G5  (endoplasmic reticulum)

4158. PAS chr3 0338 DSB M9 cycle accumulation sec pdi1p ero1p complex (PAS_chr3_0338_cycle_accumulation_sec_pdi1p_ero1p_complex)
   20 Oxygen + 40 Reduced glutathione + PAS_chr3_0338_DSB_M9_misf → 20 H2O2 + 20 Oxidized glutathione + PAS_chr3_0338_DSB_M9_misf2  (endoplasmic reticulum)

4159. PAS chr3 0338 DSB M9 cycle accumulation sec acc kar2p complex (PAS_chr3_0338_cycle_accumulation_sec_acc_Kar2p_complex)
   50 ATP + 50 H2O + PAS_chr3_0338_DSB_M9_misf2 → 50 ADP + 50 Phosphate + 50 H+ + PAS_chr3_0338_DSB_M9_misfolding_acc  (endoplasmic reticulum)

4160. PAS_chr3_0343_DSB_PDI_II_PDI1_ERV2_Ero1p_complex Formation of folding complex with Kar2ATP and disulfide bond formation (PAS_chr3_0343_DSB_PDI_II_sec_PDI1_ERV2_Ero1p_complex)
   PDI-ox + PAS_chr3_0343_Kar2ATPcplx → PDI + PAS_chr3_0343_DSB  (endoplasmic reticulum)

4161. PAS_chr3_0343_DSB_ERNG_NG_OSTC_complex ER N-glycosylation (PAS_chr3_0343_ERNG_NG_sec_OSTC_complex)
   2 (Glc)3(GlcNAc)2(Man)9(PP-Dol)1 + PAS_chr3_0343_DSB → 2 Dolichyl phosphate + PAS_chr3_0343_DSB_G3M9  (endoplasmic reticulum)

4162. PAS_chr3_0343_DSB_ERNG_FLI_NG_Cwh41p_complex ER Glycan trimming I (PAS_chr3_0343_ERNG_FLI_NG_sec_Cwh41p_complex)
   2 H2O + PAS_chr3_0343_DSB_G3M9 → 2 D-Glucose + PAS_chr3_0343_DSB_G2M9  (endoplasmic reticulum)

4163. PAS_chr3_0343_DSB_ERNG_FLII_NG_Rot2p_complex ER Glycan trimming II (PAS_chr3_0343_ERNG_FLII_NG_sec_Rot2p_complex)
   2 H2O + PAS_chr3_0343_DSB_G2M9 → 2 D-Glucose + PAS_chr3_0343_DSB_G1M9  (endoplasmic reticulum)

4164. PAS_chr3_0343_DSB_ERNG_FLIII_NG_Rot2p_complex ER Glycan trimming III (PAS_chr3_0343_ERNG_FLIII_NG_sec_Rot2p_complex)
   2 H2O + PAS_chr3_0343_DSB_G1M9 → 2 D-Glucose + PAS_chr3_0343_DSB_M9  (endoplasmic reticulum)

4165. PAS_chr3_0343_DSB_ERNG_FLIV_NG_Mns1p_complex ER demanosylation I (PAS_chr3_0343_ERNG_FLIV_NG_sec_Mns1p_complex)
   2 H2O + PAS_chr3_0343_DSB_M9 → 2 D-Mannose + PAS_chr3_0343_DSB_M8  (endoplasmic reticulum)

4166. PAS_chr3_0343_DSB_M8_s_COPII_normal_ERGL1A_sec_Sec12p_Sar1p_Sec23p_Sec24p_Erv29p_Bet1p_Bos1p_complex Pre budding complex forming for soluble proteins (PAS_chr3_0343_COPII_normal_ERGL1A_sec_Sec12p_Sar1p_Sec23p_Sec24p_Erv29p_Bet1p_Bos1p_complex)
   H2O + GTP + PAS_chr3_0343_DSB_M8 → Phosphate + H+ + GDP + PAS_chr3_0343_DSB_M8_COP_coated  (endoplasmic reticulum)

4167. PAS_chr3_0343_DSB_M8_s_COPII_normal_ERGL1A_sec_Sec12p_Sar1p_Shl23p_Lst1p_Erv29p_Bet1p_Bos1p_complex Pre budding complex forming for soluble proteins (PAS_chr3_0343_COPII_normal_ERGL1A_sec_Sec12p_Sar1p_Shl23p_Lst1p_Erv29p_Bet1p_Bos1p_complex)
   H2O + GTP + PAS_chr3_0343_DSB_M8 → Phosphate + H+ + GDP + PAS_chr3_0343_DSB_M8_COP_coated  (endoplasmic reticulum)

4168. PAS chr3 0343 DSB M9 ERAD misfold sec Kar2p complex (PAS_chr3_0343_misfold_ERAD_sec_Kar2p_complex)
   9 ATP + 9 H2O + PAS_chr3_0343_DSB_M9 → 9 ADP + 9 Phosphate + 9 H+ + PAS_chr3_0343_DSB_M9_misf  (endoplasmic reticulum)

4169. PAS chr3 0343 DSB M9 ERAD2A sec Pdi1p complex (PAS_chr3_0343_ERAD2A_sec_Pdi1p_complex)
   2 Reduced glutathione + PAS_chr3_0343_DSB_M9_misf → 2 H+ + Oxidized glutathione + PAS_chr3_0343_DSB_M9_misf_G1  (endoplasmic reticulum)

4170. PAS_chr3_0343_DSB_M9_ER demanosylation_s_ERAD3A_sec_Mns1p_complex (PAS_chr3_0343_ERAD3A_sec_Mns1p_complex)
   2 H2O + PAS_chr3_0343_DSB_M9_misf_G1 → 2 D-Mannose + PAS_chr3_0343_DSB_M9_misf_G2  (endoplasmic reticulum)

4171. PAS_chr3_0343_DSB_M9_ERNG_FL_NG_Htm1p_Pdi1P complex ER demanosylation (PAS_chr3_0343_ERAD4A_sec_Mnl1p_Pdi1p_complex)
   2 H2O + PAS_chr3_0343_DSB_M9_misf_G2 → 2 D-Mannose + PAS_chr3_0343_DSB_M9_misf_G3  (endoplasmic reticulum)

4172. PAS chr3 0343 DSB M9 GPImisfoldII (PAS_chr3_0343_ERAD5B)
   PAS_chr3_0343_DSB_M9_misf_G3 → PAS_chr3_0343_DSB_M9_misf_G4  (endoplasmic reticulum)

4173. PAS_chr3_0343_DSB_M9_Survaliancecplx formation of misfoled protein_Yos9p_Hrd3p_Hrd1p_Usa1p_Der1p (PAS_chr3_0343_ERADL_sec_Ubc6p_Ubc7p_Yos9p_Hrd1p_Hrd3p_Der1p_Usa1p_complex)
   PAS_chr3_0343_DSB_M9_misf_G4 → PAS_chr3_0343_DSB_M9_misf_G5  (endoplasmic reticulum)

4174. PAS chr3 0343 DSB M9 cycle accumulation sec pdi1p ero1p complex (PAS_chr3_0343_cycle_accumulation_sec_pdi1p_ero1p_complex)
   10 Oxygen + 20 Reduced glutathione + PAS_chr3_0343_DSB_M9_misf → 10 H2O2 + 10 Oxidized glutathione + PAS_chr3_0343_DSB_M9_misf2  (endoplasmic reticulum)